Organism: Bos taurus
Category: Metabolite Pathway / Metabolic
Propagated by homology from SMP0018893

Summary
A triglyceride (TG, triacylglycerol, TAG, or triacylglyceride) is an ester derived from glycerol and three fatty acids. Triglycerides are the main constituents of body fat in humans and other animals, as well as vegetable fat. They are also present in the blood to enable the bidirectional transference of adipose fat and blood glucose from the liver, and are a major component of human skin oils. (Wikipedia) De novo biosynthesis of triglycerides is also known as the phosphatidic acid pathway, and it is mainly associated with the liver and adipose tissue. All membrane-localized enzymes are coloured dark green in the image. First, dihydroxyacetone phosphate (or glycerone phosphate) from glycolysis is used by the cytosolic enzyme glycerol-3-phosphate dehydrogenase [NAD(+)] to synthesize sn-glycerol 3-phosphate. Second, the mitochondrial outer membrane enzyme glycerol-3-phosphate acyltransferase esterifies an acyl-group to the sn-1 position of sn-glycerol 3-phosphate to form 1-acyl-sn-glycerol 3-phosphate (lysophosphatidic acid or LPA). The next three steps are localized to the endoplasmic reticulum membrane. The enzyme 1-acyl-sn-glycerol-3-phosphate acyltransferase converts LPA into phosphatidic acid (1,2-diacyl-sn-glycerol 3-phosphate) by esterifying an acyl-group to the sn-2 position of the glycerol backbone. Next, magnesium-dependent phosphatidate phosphatase catalyzes the conversion of phosphatidic acid into diacylglycerol. Last, the enzyme diacylglycerol O-acyltransferase synthesizes triacylglycerol from diacylglycerol and a fatty acyl-CoA.

Reactions among these elements
1. Dihydroxyacetone phosphate + NADH => Glycerol 3-phosphate + NAD; enzyme: Glycerol-3-phosphate dehydrogenase [NAD(+)], cytoplasmic (GPD1)
2. Eicosanoyl-CoA + Glycerol 3-phosphate => Coenzyme A + LysoPA(20:0/0:0); enzyme: Glycerol-3-phosphate acyltransferase (GNPAT)
3. LysoPA(20:0/0:0) + Pentadecanoyl-CoA => Coenzyme A + PA(20:0/15:0); enzyme: 1-Acyl-sn-glycerol-3-phosphate acyltransferase (AGPAT1)
4. PA(20:0/15:0) + Water => DG(20:0/15:0/0:0) + Phosphate; enzyme: Phosphatidate phosphatase
5. DG(20:0/15:0/0:0) + Gondoyl-CoA => TG(20:0/15:0/20:1(11Z)) + Coenzyme A; enzyme: Diacylglycerol O-acyltransferase

Proteins
Glycerol-3-phosphate dehydrogenase [NAD(+)], cytoplasmic (GPD1, Q5EA88)

Metabolites
Coenzyme A; DG(20:0/15:0/0:0); Dihydroxyacetone phosphate; Eicosanoyl-CoA; Glycerol 3-phosphate; Gondoyl-CoA; Hydrogen Ion; LysoPA(20:0/0:0); NAD; NADH; PA(20:0/15:0); Pentadecanoyl-CoA; Phosphate; TG(20:0/15:0/20:1(11Z)); Water

References
PMID 16305752, PMID 16276094, PMID 11860120, PMID 19393038, PMID 11827942, PMID 12077321

Pathway: De Novo Triacylglycerol Biosynthesis TG(20:0/15:0/20:1(11Z)) (SMP0152578)